AGORA2 Enterococcus faecium 1231501: Others
Organism: Enterococcus faecium 1231501
4 reactions and 10 genes.

- Malonate + H+ → Acetate + CO2 in the cytosol. Malonate decarboxylase (EC 4.1.1.89), encoded by EFRG_RS18160 and EFRG_RS18145 and unknown gene and EFRG_RS18150 and unknown genes and EFRG_RS18155.
- H2O + Trimetaphosphate ⇌ H+ + triphosphate(5-) in the cytosol. Trimetaphosphate hydrolase, encoded by E6A31_RS12765 [WP_002287450.1].
- ATP + Dephospho-CoA + H+ ⇌ Adenine + 2-(5-triphosphoribosyl)-3-dephospho-CoA in the cytosol. triphosphoribosyl-dephospho-CoA synthase, encoded by EFRG_RS14705 or EFRG_RS10515 or WP_002294855.1 or upp [WP_002294095.1].
- H2O + Peptide-L-methionine + Oxidized thioredoxin ⇌ Peptide-L-methionine (R)-S-oxide + Reduced thioredoxin in the cytosol. Peptide-methionine thioredoxin-disulfide S-oxidoreductase, encoded by EFRG_RS15775.

Genes: EFRG_RS18160, EFRG_RS18145, EFRG_RS18150, EFRG_RS18155, E6A31_RS12765, EFRG_RS14705, EFRG_RS10515, WP_002294855.1, upp, EFRG_RS15775